KBase model GCF_000737865.1, a genome-scale metabolic model of Bifidobacterium coryneforme: subsystems with one or two reactions
The model file names no subsystems; reactions are grouped by the subsystem or pathway that their identifiers have in BiGG, VMH, KEGG or MetaCyc, so a group may be only a fragment of its pathway.

S-adenosyl-L-methionine cycle I
- S-Ribosylhomocysteine -> Homocysteine + 4-5-dihydroxy-2-3-pentanedione in the cytosol. S-ribosylhomocysteine lyase (EC 4.4.1.21), encoded by bcor_RS05095.

(aminomethyl)phosphonate degradation
- H2O + PPi -> 2 Phosphate + H+ in the cytosol. diphosphate phosphohydrolase (EC 3.6.1.1), encoded by bcor_RS06375.

Glycerolipid metabolism
- NAD + Glycerol <-> NADH + H+ + Glycerone in the cytosol. glycerol:NAD+ 2-oxidoreductase (EC 1.1.1.6), encoded by bcor_RS02885.
- NAD + Glycerol <-> NADH + H+ + D-Glyceraldehyde in the cytosol. Glycerol:NAD+ oxidoreductase (EC 1.1.1.-, 1.1.1.1, 1.1.1.21), encoded by adhE and bcor_RS01750.

Taurine and hypotaurine metabolism
- ATP + Acetate <-> ADP + Acetylphosphate in the cytosol. ATP:acetate phosphotransferase (EC 2.7.2.1, 2.7.2.15), encoded by bcor_RS03835.
- Phosphate + Acetyl-CoA <-> CoA + Acetylphosphate in the cytosol. acetyl-CoA:phosphate acetyltransferase (EC 2.3.1.8), encoded by pta.

Transport, Vacuolar
- H2O [cytosol] -> H2O [extracellular space]. H2Ot5, no gene assigned.

Purine and Pyrimidine Biosynthesis
- S-Dihydroorotate + Menaquinone 8 -> Orotate + Menaquinol 8 in the cytosol. dihydroorotic acid (menaquinone-8) (EC 1.3.3.1), encoded by bcor_RS03490 and bcor_RS03485.

Phenylalanine metabolism
- NAD + CoA + Acetaldehyde <-> NADH + Acetyl-CoA + H+ in the cytosol. acetaldehyde:NAD+ oxidoreductase (CoA-acetylating) (EC 1.2.1.10), encoded by adhE.
- 2-Oxoglutarate + L-Phenylalanine <-> L-Glutamate + Phenylpyruvate in the cytosol. L-Phenylalanine:2-oxoglutarate aminotransferase (EC 2.6.1.1, 2.6.1.5, 2.6.1.57), encoded by bcor_RS02085 and bcor_RS05950.

glycerol degradation I
- Glycerol [cytosol] <-> Glycerol [extracellular space]. glycerol transport in/out via diffusion reversible, encoded by bcor_RS00865.

Teichoic acid biosynthesis
- Isopentenyldiphosphate + all-trans-Hexaprenyl diphosphate -> PPi + H+ + all-trans-Heptaprenyl diphosphate in the cytosol. trans-hexaprenyltranstransferase (EC 2.5.1.-, 2.5.1.30), encoded by bcor_RS02620 or bcor_RS01145.

Peptidoglycan Metabolism
- ATP + NH3 + Undecaprenyl-diphospho-N-acetylmuramoyl-(N-acetylglucosamine)-L-alanyl-D-glutamyl-L-lysyl-D-alanyl-D-alanine -> ADP + Phosphate + H+ + Undecaprenyl-diphospho-N-acetylmuramoyl-(N-acetylglucosamine)-L-alanyl-D-glutaminyl-L-lysyl-D-alanyl-D-alanine in the cytosol. Undecaprenyl-diphospho-N-acetylmuramoyl-(N-acetylglucosamine)- (EC 6.3.1.2), encoded by bcor_RS02110 and glnA.

Lipoic acid metabolism
- ATP + Lipoate <-> PPi + Lipoyl-AMP in the cytosol. ATP:lipoate adenylyltransferase (EC 2.7.7.63), encoded by bcor_RS01570.

superoxide radicals degradation
- 2 H+ + 2 O2- -> O2 + H2O2 in the cytosol. Superoxide:superoxide oxidoreductase (EC 1.15.1.1), encoded by bcor_RS04420.

Lysine degradation
- 2-Oxo-6-aminocaproate -> H2O + H+ + delta1-Piperideine-2-carboxylate in the cytosol. 6-Amino-2-oxohexanoate cyclation, no gene assigned.

Methane metabolism
- D-fructose-1,6-bisphosphate <-> Glycerone-phosphate + Glyceraldehyde3-phosphate in the cytosol. D-fructose-1,6-bisphosphate D-glyceraldehyde-3-phosphate-lyase (glycerone-phosphate-forming) (EC 4.1.2.13), encoded by fbaA.

Nitrogen metabolism
- H+ + H2CO3 <-> H2O + CO2 in the cytosol. carbonate hydro-lyase (carbon-dioxide-forming) (EC 4.2.1.1), encoded by bcor_RS00220.

Citric Acid Cycle
- Fumarate + Menaquinol 8 <-> Succinate + Menaquinone 8 in the cytosol. fumarate reductase (EC 1.3.99.1), encoded by bcor_RS04160 or (bcor_RS04160 and bcor_RS04165).
- Fumarate + 2-Demethylmenaquinol 8 <-> Succinate + 2-Demethylmenaquinone 8 in the cytosol. fumarate reductase (EC 1.3.99.1), encoded by bcor_RS04160 or (bcor_RS04160 and bcor_RS04165).

Glutathione metabolism
- H2O + Cys-Gly <-> Glycine + L-Cysteine in the cytosol. L-cysteinylglycine dipeptidase (EC 3.4.11.1, 3.4.11.2, 3.4.11.23), encoded by map or pepN.
- L-Glutamate + Cys-Gly -> H2O + GSH in the cytosol. glutathione gamma-glutamylaminopeptidase (EC 2.3.2.2, 3.4.19.13), no gene assigned.

heterolactic fermentation
- NAD + 6-Phospho-D-gluconate <-> NADH + CO2 + D-Ribulose5-phosphate in the cytosol. rxn11040 (EC 1.1.1.343, 1.1.1.44), encoded by gnd and gndA.

ATP biosynthesis
- ADP [cytosol] + Phosphate [cytosol] + 4 H+ [extracellular space] <-> H2O [cytosol] + ATP [cytosol] + 3 H+ [cytosol]. F(1)-ATPase (EC 3.6.3.14, 7.1.2.2), encoded by bcor_RS06320 and bcor_RS06340 and bcor_RS06330 and atpA and atpD.

D-Alanine metabolism
- L-Alanine <-> D-Alanine in the cytosol. alanine racemase (EC 5.1.1.1), encoded by alr.
- ATP + 2 D-Alanine -> ADP + Phosphate + H+ + Ala-Ala in the cytosol. D-AlanineD-Alanine ligase (ADP-forming) (EC 6.3.2.4), no gene assigned.

Transport, extracellular
- L-Lysine [extracellular space] + H+ [extracellular space] <-> L-Lysine [cytosol] + H+ [cytosol]. L-lysine reversible transport via proton symport, encoded by bcor_RS06935 and bcor_RS06930.
- Ca2+ [extracellular space] + H+ [cytosol] -> Ca2+ [cytosol] + H+ [extracellular space]. calcium transport in/out via proton antiporter (EC 2.A.19.-.-), no gene assigned.

aerobic respiration I (cytochrome c)
- NADH + H+ + Ubiquinone-8 -> NAD + Ubiquinol-8 in the cytosol. dihydronicotinamide adenine dinucleotide-coenzyme Q reductase (EC 1.6.5.2, 1.6.5.3, 1.6.5.9), encoded by bcor_RS01120.
- Succinate + Ubiquinone-8 <-> Fumarate + Ubiquinol-8 in the cytosol. fumarate reductase complex (i.e. FRD, involved in anaerobic respiration, repressed in aerobic respiration) (EC 1.3.5.1, 1.3.99.1), encoded by bcor_RS04160 or (bcor_RS04160 and bcor_RS04165).

Glyoxylate and dicarboxylate metabolism
- 4-Hydroxy-2-oxoglutarate <-> Pyruvate + Glyoxalate in the cytosol. 4-hydroxy-2-oxoglutarate glyoxylate-lyase (pyruvate-forming) (EC 4.1.3.16, 4.1.3.42), encoded by eda.
- H2O + 2-Phosphoglycolate -> Phosphate + Glycolate in the cytosol. 2-Phosphoglycolate phosphohydrolase (EC 3.1.3.18), encoded by bcor_RS03100.

ophiobolin F biosynthesis
- Isopentenyldiphosphate + Geranylgeranyl diphosphate -> PPi + H+ + pendp in the cytosol. geranylgeranyl-diphosphate:isopentenyl-diphosphate transtransferase (EC 2.5.1.81), encoded by bcor_RS02620 or bcor_RS01145.

enterobacterial common antigen biosynthesis
- UDP-N-acetylglucosamine + Undecaprenylphosphate <-> UMP + Undecaprenyl diphospho N-acetyl-glucosamine in the cytosol. UDP-N-acetyl-D-glucosamine:undecaprenyl-phosphate N-acetyl-D-glucosamine phosphotransferase (EC 2.7.8.33), encoded by bcor_RS05245.

Quinone Biosynthesis
- Isopentenyldiphosphate + pendp -> PPi + H+ + all-trans-Hexaprenyl diphosphate in the cytosol. PPTT (EC 2.5.1.-, 2.5.1.33), encoded by bcor_RS02620 or bcor_RS01145.

Benzoate degradation
- H+ + 4-Carboxymuconolactone -> CO2 + 3-oxoadipate-enol-lactone in the cytosol. 4-Carboxymuconolactone carboxy-lyase (EC 4.1.1.44), encoded by bcor_RS06990.

long-chain fatty acid activation
- ATP + CoA + ocdca -> PPi + AMP + H+ + strcoa in the cytosol. acyl-coenzyme A ligase (EC 6.2.1.3), encoded by bcor_RS02985 and bcor_RS03635.
- ATP + CoA + Myristic acid -> PPi + AMP + H+ + Myristoyl-CoA in the cytosol. acyl-coenzyme A ligase (EC 6.2.1.3), encoded by bcor_RS02985 and bcor_RS03635.

Carbon fixation pathways in prokaryotes
- Fumarate + FADH2 -> FAD + Succinate + H+ in the cytosol. Succinate:(acceptor) oxidoreductase (EC 1.3.99.1), encoded by bcor_RS04160 and bcor_RS04165.

trehalose biosynthesis I
- UDP-glucose + D-glucose-6-phosphate <-> UDP + Trehalose 6-phosphate in the cytosol. UDPglucose:D-glucose-6-phosphate 1-alpha-D-glucosyltransferase (EC 2.4.1.15), encoded by bcor_RS00490.

Nucleotide Metabolism
- AMP + Triphosphate <-> ADP + PPi in the cytosol. adenylate kinase (Inorganic triphosphate), encoded by bcor_RS05710.

superpathway of histidine, purine, and pyrimidine biosynthesis
- S-Dihydroorotate + Ubiquinone-8 -> Orotate + Ubiquinol-8 in the cytosol. (S)-dihydroorotate:quinone oxidoreductase (EC 1.3.3.1, 1.3.5.2), encoded by bcor_RS03490 and bcor_RS03485.

Respiration
- NADP + H+ + Reducedferredoxin <-> NADPH + Oxidizedferredoxin in the cytosol. Ferredoxin:NADP+ oxidoreductase (EC 1.18.1.2), encoded by bcor_RS00400.

superpathway of purine nucleotides de novo biosynthesis II
- ATP + Formate + GAR -> ADP + Phosphate + H+ + N-Formyl-GAR in the cytosol. glycinamide ribonucleotide transformylase (EC 2.1.2.-), encoded by purT.

pentose phosphate pathway (oxidative branch) I
- NADP + D-glucose-6-phosphate <-> NADPH + H+ + 6-phospho-D-glucono-1-5-lactone in the cytosol. D-glucose-6-phosphate:NADP+ 1-oxidoreductase (EC 1.1.1.363, 1.1.1.49), encoded by zwf.

Fatty acid activation
- ATP + CoA + octadecenoate <-> PPi + AMP + Octadecenoyl-CoA in the cytosol. fatty-acid--CoA ligase (octadecenoate), encoded by bcor_RS02985 and bcor_RS03635.

beta-Alanine metabolism
- L-Aspartate + H+ -> CO2 + beta-Alanine in the cytosol. L-aspartate 1-carboxy-lyase (beta-alanine-forming) (EC 4.1.1.11, 4.1.1.15), no gene assigned.
- ATP + beta-Alanine + Pantoate -> PPi + AMP + 2 H+ + PAN in the cytosol. (R)-Pantoate:beta-alanine ligase (AMP-forming) (EC 6.3.2.1), no gene assigned.

Fatty acid synthesis
- 8 H2O + 16 NADP + 7 CO2 + 7 ACP + Octadecanoyl-ACP -> 16 NADPH + 15 H+ + Acetoacetyl-ACP + 7 Malonyl-acyl-carrierprotein- in the cytosol. Fatty acid biosynthesis (n-C18:0), no gene assigned.

Lipid A-core biosynthesis (E. coli K-12)
- 3 H+ + kdo2-lipid a + ADP-L-glycero-D-manno-heptose -> ADP + heptosyl-kdo2-lipidA in the cytosol. heptosyltransferase I (LPS core synthesis) (EC 2.4.-.-), no gene assigned.
- ADP-L-glycero-D-manno-heptose + heptosyl-kdo2-lipidA -> ADP + heptosyl-heptosyl-kdo2-lipidA in the cytosol. heptosyltransferase II (LPS core synthesis) (EC 2.-.-.-), no gene assigned.

Threonine and Lysine Metabolism
- NADPH + NH3 + 2 H+ + tetrahydrodipicolinate -> NADP + meso-2,6-Diaminopimelate in the cytosol. diaminopimelate dehydrogenase, no gene assigned.

Valine, leucine, and isoleucine metabolism
- NAD + 2-Isopropylmalate -> NADH + CO2 + 4MOP in the cytosol. 3-isopropylmalate dehydrogenase, no gene assigned.

Fatty Acid Degradation
- 8 NADH + 9 Acetyl-CoA + 7 H2O2 + 9 H+ -> 8 H2O + 8 NAD + 7 O2 + 8 CoA + Octadecenoyl-CoA in the cytosol. Fatty acid oxidation (double bond on odd num. carbon), peroxisomal, no gene assigned.
- 6 NADH + 7 Acetyl-CoA + 5 H2O2 + 7 H+ -> 6 H2O + 6 NAD + 5 O2 + 6 CoA + Tetradecenoyl-CoA in the cytosol. Fatty acid oxidation (double bond on odd num. carbon), peroxisomal, no gene assigned.

Cell Envelope Biosynthesis
- H2O + Tetradecenoyl-CoA -> CoA + 2 H+ + tetradecenoate in the cytosol. fatty-acid-CoA thioesterase (tetradecenoate), no gene assigned.
- ATP + ACP + tetradecenoate -> PPi + AMP + 2 H+ + Tetradecenoyl-ACP in the cytosol. acyl-[acyl-carrier-protein] synthetase  (n-C14:1) (EC 6.2.1.20), no gene assigned.

L-lysine biosynthesis I
- Pyruvate + L-Aspartate4-semialdehyde -> 2 H2O + H+ + Dihydrodipicolinate in the cytosol. L-Aspartate-4-semialdehyde hydro-lyase (adding pyruvate and cyclizing) (EC 4.2.1.52), no gene assigned.

superpathway of chorismate metabolism
- 1-4-Dihydroxy-2-naphthoate + Farnesylfarnesylgeraniol -> CO2 + PPi + 2-Demethylmenaquinol 8 in the cytosol. 1,4-dihydroxy-2-naphthoate octaprenyltransferase (EC 2.5.1.74), no gene assigned.
- H2O + GTP -> Formate + H+ + 7,8-Dihydroneopterin 3'-triphosphate in the cytosol. GTP 7,8-8,9-dihydrolase (EC 3.5.4.16), no gene assigned.

L-isoleucine degradation I
- NAD + CoA + 3MOP -> NADH + CO2 + 2-Methylbutyryl-CoA in the cytosol. (S)-3-methyl-2-oxopentanoate:NAD+ 2-oxidoreductase (CoA-methylbutanoylating) (EC 1.2.1.-, 1.2.1.25), no gene assigned.

L-leucine degradation I
- NAD + CoA + 4MOP -> NADH + CO2 + Isovaleryl-CoA in the cytosol. 4-methyl-2-oxopentanoate:NAD+ oxidoreductase (CoA-mehtylpropanoylating) (EC 1.2.1.25), no gene assigned.

D-arabinose degradation II
- D-Ribulose -> D-Arabinose in the cytosol. D-arabinose aldose-ketose-isomerase (EC 5.3.1.3), no gene assigned.